One subsystem of SRR9222191.asm1 (Gibbons-Lab/2021_microbiome_course_data), a genome-scale metabolic model of an organism or community that the file does not name: 8 reactions and 5 genes.
The model file names no subsystems; reactions are grouped by the subsystem or pathway that their identifiers have in BiGG, VMH, KEGG or MetaCyc, so a group may be only a fragment of its pathway.

- Adenosyl-cobyric acid + 1-Aminopropan-2-ol + ATP -> Adenosyl cobinamide + ADP + H+ + Phosphate in the cytosol. Adenosylcobinamide-phosphate synthase (EC 6.3.1.10), encoded by k79_11_14 or (k79_11_13 and k79_11_14).
- Adenosyl-cobyric acid + D-1-Aminopropan-2-ol O-phosphate + ATP -> Adenosyl cobinamide phosphate + ADP + H+ + Phosphate in the cytosol. Adenosylcobinamide-phosphate synthase (EC 6.3.1.10), encoded by k79_11_14 or (k79_11_13 and k79_11_14).
- 4-Amino-5-hydroxymethyl-2-methylpyrimidine + CTP -> 4-Amino-2-methyl-5-phosphomethylpyrimidine + CDP + H+ in the cytosol. Hydroxymethylpyrimidine kinase (CTP), encoded by k79_33_12.
- 4-Amino-5-hydroxymethyl-2-methylpyrimidine + UTP -> 4-Amino-2-methyl-5-phosphomethylpyrimidine + H+ + UDP in the cytosol. Hydroxymethylpyrimidine kinase (UTP), encoded by k79_33_12.
- 4-Amino-5-hydroxymethyl-2-methylpyrimidine + GTP -> 4-Amino-2-methyl-5-phosphomethylpyrimidine + GDP + H+ in the cytosol. Hydroxymethylpyrimidine kinase (GTP), encoded by k79_33_12.
- FADH2 + H+ + 5,10-Methylenetetrahydrofolate -> 5-Methyltetrahydrofolate + FAD in the cytosol. 5,10-methylenetetrahydrofolate reductase (FADH2) (EC 1.7.99.5), no gene assigned.
- D-4'-Phosphopantothenate + CTP + L-Cysteine -> N-((R)-4-Phosphopantothenoyl)-L-cysteine + CDP + H+ + Phosphate in the cytosol. Phosphopantothenate-cysteine ligase (EC 6.3.2.5), encoded by k79_19_10.
- 3 FAD + Protoporphyrinogen IX -> 3 FADH2 + Protoporphyrin in the cytosol. Protoporphyrinogen oxidase (anaerobic, FAD), encoded by k79_68_84.

Subsystem: Vitamins and Cofactor Biosynthesis